A KEGG organism pathway
Organism: Mycolicibacterium rufum (Prokaryotes > Bacteria > Actinomycetota > Mycolicibacterium) (part 4 of 9)
Derived from the reference map by orthology, which does not show that the pathway is active here.

Reaction sequence 49
2) 1,2-Diacyl-sn-glycerol <=> 1-Acylglycerol. 1,2-Diacyl-sn-glycerol + H2O <=> 1-Acylglycerol + Fatty acid (R02687, EC 3.1.1.3). Catalysed by triacylglycerol lipase: MJO55_00055, MJO55_06425, MJO55_07550.
3) 1-Acylglycerol <=> Glycerol. 1-Acylglycerol + H2O <=> Glycerol + Fatty acid (R01351, EC 3.1.1.23). Catalysed by acylglycerol lipase: MJO55_00745.

Reaction sequence 50
1) Propanoyl-CoA <=> (S)-Methylmalonyl-CoA. ATP + Propanoyl-CoA + HCO3- <=> ADP + Orthophosphate + (S)-Methylmalonyl-CoA (R01859, EC 6.4.1.3). Catalysed by acetyl-CoA/propionyl-CoA/long-chain acyl-CoA carboxylase, biotin carboxylase, biotin carboxyl carrier protein: MJO55_06995; acetyl-CoA/propionyl-CoA carboxylase carboxyl transferase subunit: MJO55_16910; propionyl-CoA/long-chain acyl-CoA carboxylase carboxyl transferase subunit: MJO55_07185; acyl-CoA carboxylase epsilon subunit: MJO55_07180.
2) (S)-Methylmalonyl-CoA <=> (R)-Methylmalonyl-CoA. (R)-Methylmalonyl-CoA <=> (S)-Methylmalonyl-CoA (R02765, EC 5.1.99.1). Catalysed by methylmalonyl-CoA/ethylmalonyl-CoA epimerase: mce (MJO55_19545).
3) (R)-Methylmalonyl-CoA <=> Succinyl-CoA (R00833, EC 5.4.99.2). Catalysed by methylmalonyl-CoA mutase: mutA (MJO55_12515), scpA (MJO55_12520); methylmalonyl-CoA mutase, N-terminal domain: MJO55_19300; methylmalonyl-CoA mutase, C-terminal domain: MJO55_19295.

Reaction sequence 51
1) Pyruvate + Thiamin diphosphate => 2-(alpha-Hydroxyethyl)thiamine diphosphate. Pyruvate + Thiamin diphosphate <=> 2-(alpha-Hydroxyethyl)thiamine diphosphate + CO2 (R00014, EC 1.2.4.1, 2.2.1.6). Catalysed by pyruvate dehydrogenase E1 component subunit alpha: pdhA (MJO55_05685); pyruvate dehydrogenase E1 component subunit beta: MJO55_05690; pyruvate dehydrogenase E1 component: aceE (MJO55_16880); acetolactate synthase I/II/III large subunit: MJO55_00835, MJO55_05555, MJO55_09550, MJO55_22545, MJO55_23780; acetolactate synthase I/III small subunit: ilvN.
2) 2-(alpha-Hydroxyethyl)thiamine diphosphate + Enzyme N6-(lipoyl)lysine <=> [Dihydrolipoyllysine-residue acetyltransferase] S-acetyldihydrolipoyllysine + Thiamin diphosphate (R03270, EC 1.2.4.1). Catalysed by pyruvate dehydrogenase E1 component subunit alpha: pdhA; pyruvate dehydrogenase E1 component subunit beta: MJO55_05690; pyruvate dehydrogenase E1 component: aceE.
3) [Dihydrolipoyllysine-residue acetyltransferase] S-acetyldihydrolipoyllysine => Acetyl-CoA + Enzyme N6-(dihydrolipoyl)lysine. Acetyl-CoA + Enzyme N6-(dihydrolipoyl)lysine <=> CoA + [Dihydrolipoyllysine-residue acetyltransferase] S-acetyldihydrolipoyllysine (R02569, EC 2.3.1.12). Catalysed by pyruvate dehydrogenase E2 component (dihydrolipoyllysine-residue acetyltransferase): MJO55_05695, sucB (MJO55_16660).
  Alternative to steps 1-3: Pyruvate <=> Acetyl-CoA. Pyruvate + CoA + NAD+ <=> Acetyl-CoA + CO2 + NADH + H+ (R00209, EC 1.2.1.104). Catalysed by pyruvate dehydrogenase E1 component subunit alpha: pdhA; pyruvate dehydrogenase E1 component subunit beta: MJO55_05690; pyruvate dehydrogenase E1 component: aceE; dihydrolipoyl dehydrogenase: lpdA; pyruvate dehydrogenase E2 component (dihydrolipoyllysine-residue acetyltransferase): MJO55_05695, sucB. Alternatively: 2 Reduced ferredoxin + Acetyl-CoA + CO2 + 2 H+ <=> 2 Oxidized ferredoxin + Pyruvate + CoA (R01196, EC 1.2.7.11). Catalysed by 2-oxoglutarate/2-oxoacid ferredoxin oxidoreductase subunit alpha: MJO55_18040; 2-oxoglutarate/2-oxoacid ferredoxin oxidoreductase subunit beta: MJO55_18035.
4) Enzyme N6-(dihydrolipoyl)lysine <=> Enzyme N6-(lipoyl)lysine. Reaction R07618 (lpdA), as in step 6 of reaction sequence 3.

Reaction sequence 52
1) Phosphatidate <=> CDP-diacylglycerol. CTP + Phosphatidate <=> Diphosphate + CDP-diacylglycerol (R01799, EC 2.7.7.41). Catalysed by phosphatidate cytidylyltransferase: MJO55_10075.
2) CDP-diacylglycerol <=> Phosphatidylserine. CDP-diacylglycerol + L-Serine <=> CMP + Phosphatidylserine (R01800, EC 2.7.8.8). Catalysed by CDP-diacylglycerol---serine O-phosphatidyltransferase: MJO55_02920.
3) Phosphatidylserine <=> Phosphatidylethanolamine. Phosphatidylserine <=> Phosphatidylethanolamine + CO2 (R02055, EC 4.1.1.65). Catalysed by phosphatidylserine decarboxylase: MJO55_02925.

Reaction sequence 53
1) D-Fructose 6-phosphate <=> D-Mannose 6-phosphate. D-Mannose 6-phosphate <=> D-Fructose 6-phosphate (R00772, EC 5.3.1.8). Catalysed by mannose-6-phosphate isomerase: manA (MJO55_07500).
2) D-Mannose 6-phosphate <=> D-Mannose 1-phosphate (R01818, EC 5.4.2.8). Catalysed by phosphomannomutase: MJO55_06700, MJO55_07490.
3) D-Mannose 1-phosphate <=> GDP-mannose. GTP + D-Mannose 1-phosphate <=> Diphosphate + GDP-mannose (R00885, EC 2.7.7.13). Catalysed by mannose-1-phosphate guanylyltransferase: MJO55_07450.

Reaction sequence 54
1) L-Serine + L-Homocysteine <=> L-Cystathionine. L-Serine + L-Homocysteine <=> L-Cystathionine + H2O (R01290, EC 4.2.1.22). Catalysed by cystathionine beta-synthase: MJO55_21160.
2) L-Cystathionine <=> L-Cysteine. L-Cystathionine + H2O <=> L-Cysteine + Ammonia + 2-Oxobutanoate (R01001, EC 4.4.1.1). Catalysed by cystathionine gamma-lyase: MJO55_09665.

Reaction sequence 55
1) Acetyl-CoA <=> Acetyl phosphate. Acetyl-CoA + Orthophosphate <=> CoA + Acetyl phosphate (R00230, EC 2.3.1.8). Catalysed by phosphate acetyltransferase: pta (MJO55_02575).
2) Acetyl phosphate <=> Acetate. ATP + Acetate <=> ADP + Acetyl phosphate (R00315, EC 2.7.2.1). Catalysed by acetate kinase: MJO55_02580.

Reaction sequence 56
1) GDP-mannose <=> GDP-4-dehydro-6-deoxy-D-mannose. GDP-mannose <=> GDP-4-dehydro-6-deoxy-D-mannose + H2O (R00888, EC 4.2.1.47). Catalysed by GDPmannose 4,6-dehydratase: gmd (MJO55_07320).
2) GDP-4-dehydro-6-deoxy-D-mannose <=> GDP-L-fucose. GDP-L-fucose + NADP+ <=> GDP-4-dehydro-6-deoxy-D-mannose + NADPH + H+ (R05692, EC 1.1.1.271). Catalysed by GDP-L-fucose synthase: MJO55_07325.

Reaction sequence 57
1) UDP-glucose <=> UDP-alpha-D-galactose (R00291, EC 5.1.3.2). Catalysed by UDP-glucose 4-epimerase: MJO55_01850, MJO55_03420, MJO55_07160, MJO55_16705, MJO55_24400, MJO55_24650.
2) UDP-alpha-D-galactose <=> UDP-alpha-D-galactofuranose (R00505, EC 5.4.99.9). Catalysed by UDP-galactopyranose mutase: glf (MJO55_25995).

Reaction sequence 58 (genes listed for only part of it)
1) Acetyl-CoA <=> Malonyl-CoA. Reaction R00742 (MJO55_07690, MJO55_06995, MJO55_16910), as in step 1 of reaction sequence 34.
2) Malonyl-CoA + Acyl-carrier protein <=> Malonyl-[acyl-carrier protein]. Reaction R01626 (MJO55_05115, MJO55_16890, MJO55_18620), as in step 2 of reaction sequence 34.
3) Long-chain acyl-CoA + Malonyl-[acyl-carrier protein] => Long-chain 3-oxoacyl-[acyl-carrier protein]. Reaction R13257. No gene is listed for this step.
4) From the product of step 2: Long-chain acyl-[acyl-carrier protein] + Malonyl-[acyl-carrier protein] => Long-chain 3-oxoacyl-[acyl-carrier protein]. Long-chain acyl-[acyl-carrier protein] + Malonyl-[acyl-carrier protein] <=> Long-chain 3-oxoacyl-[acyl-carrier protein] + CO2 + Acyl-carrier protein (R13258, EC 2.3.1.293). Catalysed by meromycolic acid 3-oxoacyl-[acyl-carrier protein] synthase I: kasA (MJO55_16900), MJO55_26740.
5) Long-chain 3-oxoacyl-[acyl-carrier protein] => Long-chain (3R)-3-hydroxyacyl-[acyl-carrier protein]. Long-chain (3R)-3-hydroxyacyl-[acyl-carrier protein] + NADP+ <=> Long-chain 3-oxoacyl-[acyl-carrier protein] + NADPH + H+ (R13259, EC 1.1.1.-). Catalysed by meromycolic acid 3-oxoacyl-[acyl-carrier protein] reductase: fabG1 (MJO55_12475).
6) Long-chain (3R)-3-hydroxyacyl-[acyl-carrier protein] => Long-chain trans-2-enoyl-[acyl-carrier protein]. Long-chain (3R)-3-hydroxyacyl-[acyl-carrier protein] <=> Long-chain trans-2-enoyl-[acyl-carrier protein] + H2O (R13260, EC 4.2.1.-). Catalysed by meromycolic acid (3R)-3-hydroxyacyl-[acyl-carrier protein] dehydratase HadA: hadA (MJO55_04985); meromycolic acid (3R)-3-hydroxyacyl-[acyl-carrier protein] dehydratase HadB: hadB (MJO55_04990).
7) Long-chain trans-2-enoyl-[acyl-carrier protein] => Long-chain acyl-[acyl-carrier protein]. Long-chain acyl-[acyl-carrier protein] + NAD+ <=> Long-chain trans-2-enoyl-[acyl-carrier protein] + NADH + H+ (R13261, EC 1.3.1.118). Catalysed by meromycolic acid enoyl-[acyl-carrier protein] reductase: inhA (MJO55_12480).
8) From the product of step 2: Very-long-chain acyl-[acyl-carrier protein] + Malonyl-[acyl-carrier protein] => Very-long-chain 3-oxoacyl-[acyl-carrier protein]. Very-long-chain acyl-[acyl-carrier protein] + Malonyl-[acyl-carrier protein] <=> Very-long-chain 3-oxoacyl-[acyl-carrier protein] + CO2 + Acyl-carrier protein (R13262, EC 2.3.1.293). Catalysed by meromycolic acid 3-oxoacyl-[acyl-carrier protein] synthase I: kasA, MJO55_26740.
9) Very-long-chain 3-oxoacyl-[acyl-carrier protein] => Very-long-chain (3R)-3-hydroxyacyl-[acyl-carrier protein]. Very-long-chain (3R)-3-hydroxyacyl-[acyl-carrier protein] + NADP+ <=> Very-long-chain 3-oxoacyl-[acyl-carrier protein] + NADPH + H+ (R13263, EC 1.1.1.-). Catalysed by meromycolic acid 3-oxoacyl-[acyl-carrier protein] reductase: fabG1.
10) Very-long-chain (3R)-3-hydroxyacyl-[acyl-carrier protein] => Very-long-chain trans-2-enoyl-[acyl-carrier protein]. Very-long-chain (3R)-3-hydroxyacyl-[acyl-carrier protein] <=> Very-long-chain trans-2-enoyl-[acyl-carrier protein] + H2O (R13264, EC 4.2.1.-). Catalysed by meromycolic acid (3R)-3-hydroxyacyl-[acyl-carrier protein] dehydratase HadA: hadA; meromycolic acid (3R)-3-hydroxyacyl-[acyl-carrier protein] dehydratase HadB: hadB.
11) Very-long-chain trans-2-enoyl-[acyl-carrier protein] => Very-long-chain acyl-[acyl-carrier protein]. Very-long-chain acyl-[acyl-carrier protein] + NAD+ <=> Very-long-chain trans-2-enoyl-[acyl-carrier protein] + NADH + H+ (R13265, EC 1.3.1.118). Catalysed by meromycolic acid enoyl-[acyl-carrier protein] reductase: inhA.
12) From the product of step 2: Ultra-long-chain mono-unsaturated acyl-[acyl-carrier protein] + Malonyl-[acyl-carrier protein] <=> Ultra-long-chain mono-unsaturated 3-oxo-fatty acyl-[acyl-carrier protein]. Ultra-long-chain mono-unsaturated acyl-[acyl-carrier protein] + Malonyl-[acyl-carrier protein] <=> Ultra-long-chain mono-unsaturated 3-oxo-fatty acyl-[acyl-carrier protein] + CO2 + Acyl-carrier protein (R13266, EC 2.3.1.293). Catalysed by meromycolic acid 3-oxoacyl-[acyl-carrier protein] synthase I: kasA, MJO55_26740.
13) Ultra-long-chain mono-unsaturated 3-oxo-fatty acyl-[acyl-carrier protein] <=> Ultra-long-chain mono-unsaturated (3R)-3-hydroxyacyl-[acyl-carrier protein]. Ultra-long-chain mono-unsaturated (3R)-3-hydroxyacyl-[acyl-carrier protein] + NADP+ <=> Ultra-long-chain mono-unsaturated 3-oxo-fatty acyl-[acyl-carrier protein] + NADPH + H+ (R13267, EC 1.1.1.-). Catalysed by meromycolic acid 3-oxoacyl-[acyl-carrier protein] reductase: fabG1.
14) Ultra-long-chain mono-unsaturated (3R)-3-hydroxyacyl-[acyl-carrier protein] <=> Ultra-long-chain mono-unsaturated trans-2-enoyl-[acyl-carrier protein]. Ultra-long-chain mono-unsaturated (3R)-3-hydroxyacyl-[acyl-carrier protein] <=> Ultra-long-chain mono-unsaturated trans-2-enoyl-[acyl-carrier protein] + H2O (R13268, EC 4.2.1.-). Catalysed by meromycolic acid (3R)-3-hydroxyacyl-[acyl-carrier protein] dehydratase HadA: hadA; meromycolic acid (3R)-3-hydroxyacyl-[acyl-carrier protein] dehydratase HadB: hadB.
15) Ultra-long-chain mono-unsaturated trans-2-enoyl-[acyl-carrier protein] <=> Ultra-long-chain mono-unsaturated acyl-[acyl-carrier protein]. Ultra-long-chain mono-unsaturated acyl-[acyl-carrier protein] + NAD+ <=> Ultra-long-chain mono-unsaturated trans-2-enoyl-[acyl-carrier protein] + NADH + H+ (R13269, EC 1.3.1.118). Catalysed by meromycolic acid enoyl-[acyl-carrier protein] reductase: inhA.
16) From the product of step 2: Ultra-long-chain di-unsaturated acyl-[acyl-carrier protein] + Malonyl-[acyl-carrier protein] <=> Ultra-long-chain di-unsaturated 3-oxo-fatty acyl-[acyl-carrier protein]. Ultra-long-chain di-unsaturated acyl-[acyl-carrier protein] + Malonyl-[acyl-carrier protein] <=> Ultra-long-chain di-unsaturated 3-oxo-fatty acyl-[acyl-carrier protein] + CO2 + Acyl-carrier protein (R13270, EC 2.3.1.294). Catalysed by meromycolic acid 3-oxoacyl-[acyl-carrier protein] synthase II: kasB (MJO55_16905).
17) Ultra-long-chain di-unsaturated 3-oxo-fatty acyl-[acyl-carrier protein] <=> Ultra-long-chain di-unsaturated (3R)-3-hydroxyacyl-[acyl-carrier protein]. Ultra-long-chain di-unsaturated (3R)-3-hydroxyacyl-[acyl-carrier protein] + NADP+ <=> Ultra-long-chain di-unsaturated 3-oxo-fatty acyl-[acyl-carrier protein] + NADPH + H+ (R13271, EC 1.1.1.-). Catalysed by meromycolic acid 3-oxoacyl-[acyl-carrier protein] reductase: fabG1.
18) Ultra-long-chain di-unsaturated (3R)-3-hydroxyacyl-[acyl-carrier protein] <=> Ultra-long-chain di-unsaturated trans-2-enoyl-[acyl-carrier protein]. Ultra-long-chain di-unsaturated (3R)-3-hydroxyacyl-[acyl-carrier protein] <=> Ultra-long-chain di-unsaturated trans-2-enoyl-[acyl-carrier protein] + H2O (R13272, EC 4.2.1.-). Catalysed by meromycolic acid (3R)-3-hydroxyacyl-[acyl-carrier protein] dehydratase HadB: hadB; meromycolic acid (3R)-3-hydroxyacyl-[acyl-carrier protein] dehydratase HadC: hadC (MJO55_04995); meromycolic acid (3R)-3-hydroxyacyl-[acyl-carrier protein] dehydratase HadD: MJO55_03430.
19) Ultra-long-chain di-unsaturated trans-2-enoyl-[acyl-carrier protein] <=> Ultra-long-chain di-unsaturated acyl-[acyl-carrier protein]. Ultra-long-chain di-unsaturated acyl-[acyl-carrier protein] + NAD+ <=> Ultra-long-chain di-unsaturated trans-2-enoyl-[acyl-carrier protein] + NADH + H+ (R13273, EC 1.3.1.118). Catalysed by meromycolic acid enoyl-[acyl-carrier protein] reductase: inhA.

Reaction sequence 59 (genes listed for only part of it)
1) Acetyl-CoA <=> Pyruvate. Reaction R01196 (MJO55_18040, MJO55_18035), as in the alternative to steps 1-3 of reaction sequence 51.
2) Pyruvate <=> Phosphoenolpyruvate. ATP + Pyruvate + H2O <=> AMP + Phosphoenolpyruvate + Orthophosphate (R00199, EC 2.7.9.2). Catalysed by pyruvate, water dikinase: ppsA (MJO55_08150).
3) Phosphoenolpyruvate <=> Oxaloacetate. Orthophosphate + Oxaloacetate <=> H2O + Phosphoenolpyruvate + CO2 (R00345, EC 4.1.1.31). Catalysed by phosphoenolpyruvate carboxylase: ppc (MJO55_12260).
  Alternative to steps 2-3: Pyruvate <=> Oxaloacetate. ATP + Pyruvate + HCO3- <=> ADP + Orthophosphate + Oxaloacetate (R00344, EC 6.4.1.1). Catalysed by pyruvate carboxylase: MJO55_09750.
4) Oxaloacetate <=> (S)-Malate. Reaction R00342 (MJO55_14250), as in step 10 of reaction sequence 3.
5) (S)-Malate <=> Fumarate. Reaction R01082 (MJO55_21035), as in step 9 of reaction sequence 3.
6) Fumarate <=> Succinate. Reaction R02164 (MJO55_01330, sdhA, MJO55_01325, MJO55_06620, sdhC, MJO55_06630), as in step 8 of reaction sequence 3.
7) Succinate <=> Succinyl-CoA. Reaction R00405 (sucD, sucC), as in step 7 of reaction sequence 3.
8) Succinyl-CoA <=> 2-Oxoglutarate. Reaction R01197 (MJO55_18040, MJO55_18035), as in the alternative to steps 4-5 of reaction sequence 3.
9) 2-Oxoglutarate <=> Isocitrate. Reaction R00267 (MJO55_13585), as in step 3 of reaction sequence 3.
10) Isocitrate <=> cis-Aconitate. Reaction R01900 (MJO55_12440), as in step 2 of reaction sequence 3.
11) cis-Aconitate <=> Citrate. Reaction R01325 (MJO55_12440), as in step 2 of reaction sequence 3.
12) Citrate <=> (3S)-Citryl-CoA. Reaction R01322. No gene is listed for this step.
13) (3S)-Citryl-CoA <=> Oxaloacetate + Acetyl-CoA. Reaction R00354. No gene is listed for this step.

Reaction sequence 60
1) Uroporphyrinogen III <=> Precorrin 2. Reaction R03194 (cobA, MJO55_03455), as in step 6 of reaction sequence 16.
2) Precorrin 2 <=> Precorrin 3A. S-Adenosyl-L-methionine + Precorrin 2 <=> S-Adenosyl-L-homocysteine + Precorrin 3A + H+ (R03948, EC 2.1.1.130). Catalysed by precorrin-2 C20-methyltransferase / precorrin-3B C17-methyltransferase: MJO55_15660.
3) Precorrin 3A <=> Precorrin 3B. Precorrin 3A + Oxygen + NADH + H+ <=> Precorrin 3B + NAD+ + H2O (R05217, EC 1.14.13.83). Catalysed by precorrin-3B synthase: cobG (MJO55_15650).
4) Precorrin 3B <=> Precorrin 4. S-Adenosyl-L-methionine + Precorrin 3B <=> S-Adenosyl-L-homocysteine + Precorrin 4 (R05180, EC 2.1.1.131). Catalysed by precorrin-2 C20-methyltransferase / precorrin-3B C17-methyltransferase: MJO55_15660.
5) Precorrin 4 <=> Precorrin 5. S-Adenosyl-L-methionine + Precorrin 4 <=> S-Adenosyl-L-homocysteine + Precorrin 5 (R05181, EC 2.1.1.133). Catalysed by precorrin-4/cobalt-precorrin-4 C11-methyltransferase: cobM (MJO55_01550).
6) Precorrin 5 <=> Precorrin 6X. Precorrin 6X + Acetate + S-Adenosyl-L-homocysteine <=> Precorrin 5 + S-Adenosyl-L-methionine + H2O (R05219, EC 2.1.1.152). Catalysed by precorrin-6A synthase: cobF (MJO55_01525).
7) Precorrin 6X <=> Precorrin 6Y. Precorrin 6Y + NADP+ <=> Precorrin 6X + NADPH + H+ (R05150, EC 1.3.1.54). Catalysed by precorrin-6A/cobalt-precorrin-6A reductase: MJO55_01535.
8) Precorrin 6Y <=> Precorrin 8X. 2 S-Adenosyl-L-methionine + Precorrin 6Y <=> 2 S-Adenosyl-L-homocysteine + Precorrin 8X + CO2 (R05149, EC 2.1.1.132). Catalysed by precorrin-6B C5,15-methyltransferase / cobalt-precorrin-6B C5,C15-methyltransferase: MJO55_15670.
9) Precorrin 8X <=> Hydrogenobyrinate (R05177, EC 5.4.99.61). Catalysed by precorrin-8X/cobalt-precorrin-8 methylmutase: MJO55_15655.
10) Hydrogenobyrinate <=> Hydrogenobyrinate a,c diamide. Hydrogenobyrinate + 2 L-Glutamine + 2 ATP + 2 H2O <=> Hydrogenobyrinate a,c diamide + 2 Orthophosphate + 2 L-Glutamate + 2 ADP (R05224, EC 6.3.5.9). Catalysed by cobyrinic acid a,c-diamide synthase: MJO55_10370.
11) Hydrogenobyrinate a,c diamide <=> Cob(II)yrinate a,c diamide. Hydrogenobyrinate a,c diamide + Cobalt ion + ATP + H2O <=> Cob(II)yrinate a,c diamide + Orthophosphate + ADP + H+ (R05227, EC 6.6.1.2). Catalysed by cobaltochelatase CobN: cobN (MJO55_15605).

Reaction sequence 61 (genes listed for only part of it)
1) L-Glutamate <=> L-Glutamyl-tRNA(Glu). tRNA(Glu) + L-Glutamate + ATP <=> L-Glutamyl-tRNA(Glu) + Diphosphate + AMP (R05578, EC 6.1.1.17). Catalysed by glutamyl-tRNA synthetase: gltX (MJO55_09610), gluQRS (MJO55_25415).
2) L-Glutamyl-tRNA(Glu) <=> (S)-4-Amino-5-oxopentanoate. Reaction R04109 (MJO55_03445), as in step 1 of reaction sequence 14.
3) (S)-4-Amino-5-oxopentanoate <=> 5-Aminolevulinate. Reaction R02272 (MJO55_02685, MJO55_03370, hemL), as in step 2 of reaction sequence 14.
4) 5-Aminolevulinate <=> Porphobilinogen. Reaction R00036 (hemB), as in step 3 of reaction sequence 14.
5) Porphobilinogen <=> Hydroxymethylbilane. Reaction R00084 (hemC), as in step 4 of reaction sequence 14.
6) Hydroxymethylbilane <=> Uroporphyrinogen III. Reaction R03165 (MJO55_01395, MJO55_03455), as in step 5 of reaction sequence 14.
7) Uroporphyrinogen III <=> Coproporphyrinogen III. Reaction R03197 (hemE), as in step 6 of reaction sequence 14.
8) Coproporphyrinogen III <=> Protoporphyrinogen IX. Reaction R03220 or R06895. No gene is listed for this step.
9) Protoporphyrinogen IX <=> Protoporphyrin. Protoporphyrinogen IX + 3 Oxygen <=> Protoporphyrin + 3 Hydrogen peroxide (R03222, EC 1.3.3.4). Catalysed by protoporphyrinogen/coproporphyrinogen III oxidase: MJO55_11185.
10) Protoporphyrin <=> Heme. Protoporphyrin + Fe2+ <=> Heme + 2 H+ (R00310, EC 4.98.1.1). Catalysed by protoporphyrin/coproporphyrin ferrochelatase: MJO55_12485.

Reaction sequence 62 (genes listed for only part of it)
1) GTP <=> 2,5-Diamino-6-(5-phospho-D-ribosylamino)pyrimidin-4(3H)-one. GTP + 4 H2O <=> Formate + 2,5-Diamino-6-(5-phospho-D-ribosylamino)pyrimidin-4(3H)-one + 2 Orthophosphate (R00425, EC 3.5.4.25). Catalysed by 3,4-dihydroxy 2-butanone 4-phosphate synthase / GTP cyclohydrolase II: MJO55_12180.
2) 2,5-Diamino-6-(5-phospho-D-ribosylamino)pyrimidin-4(3H)-one <=> 5-Amino-6-(5'-phosphoribosylamino)uracil. 2,5-Diamino-6-(5-phospho-D-ribosylamino)pyrimidin-4(3H)-one + H2O <=> 5-Amino-6-(5'-phosphoribosylamino)uracil + Ammonia (R03459, EC 3.5.4.26). Catalysed by diaminohydroxyphosphoribosylaminopyrimidine deaminase / 5-amino-6-(5-phosphoribosylamino)uracil reductase: ribD (MJO55_12150).
3) 5-Amino-6-(5'-phosphoribosylamino)uracil <=> 5-Amino-6-(5'-phospho-D-ribitylamino)uracil. 5-Amino-6-(5'-phospho-D-ribitylamino)uracil + NADP+ <=> 5-Amino-6-(5'-phosphoribosylamino)uracil + NADPH + H+ (R03458, EC 1.1.1.193). Catalysed by diaminohydroxyphosphoribosylaminopyrimidine deaminase / 5-amino-6-(5-phosphoribosylamino)uracil reductase: ribD.
4) 5-Amino-6-(5'-phospho-D-ribitylamino)uracil <=> 5-Amino-6-(1-D-ribitylamino)uracil. Reaction R07280. No gene is listed for this step.
5) New starting compound: D-Ribulose 5-phosphate <=> L-3,4-Dihydroxybutan-2-one 4-phosphate. D-Ribulose 5-phosphate <=> L-3,4-Dihydroxybutan-2-one 4-phosphate + Formate (R07281, EC 4.1.99.12). Catalysed by 3,4-dihydroxy 2-butanone 4-phosphate synthase / GTP cyclohydrolase II: MJO55_12180.
6) 5-Amino-6-(1-D-ribitylamino)uracil + L-3,4-Dihydroxybutan-2-one 4-phosphate <=> 6,7-Dimethyl-8-(D-ribityl)lumazine. 5-Amino-6-(1-D-ribitylamino)uracil + L-3,4-Dihydroxybutan-2-one 4-phosphate <=> 6,7-Dimethyl-8-(D-ribityl)lumazine + 2 H2O + Orthophosphate (R04457, EC 2.5.1.78). Catalysed by 6,7-dimethyl-8-ribityllumazine synthase: ribH (MJO55_12185).
7) 6,7-Dimethyl-8-(D-ribityl)lumazine <=> Riboflavin. 2 6,7-Dimethyl-8-(D-ribityl)lumazine <=> Riboflavin + 5-Amino-6-(1-D-ribitylamino)uracil (R00066, EC 2.5.1.9). Catalysed by riboflavin synthase: MJO55_12170.
8) Riboflavin <=> FMN. ATP + Riboflavin <=> ADP + FMN (R00549, EC 2.7.1.26). Catalysed by riboflavin kinase / FMN adenylyltransferase: MJO55_10495.
9) FMN <=> FAD. ATP + FMN <=> Diphosphate + FAD (R00161, EC 2.7.7.2). Catalysed by riboflavin kinase / FMN adenylyltransferase: MJO55_10495.

Reaction sequence 63 (genes listed for only part of it)
1) L-Leucine <=> 4-Methyl-2-oxopentanoate. L-Leucine + 2-Oxoglutarate <=> 4-Methyl-2-oxopentanoate + L-Glutamate (R01090, EC 2.6.1.42). Catalysed by branched-chain amino acid aminotransferase: MJO55_16635, MJO55_20350.
2) 4-Methyl-2-oxopentanoate + Enzyme N6-(lipoyl)lysine => [Dihydrolipoyllysine-residue (2-methylpropanoyl)transferase] S-(3-methylbutanoyl)dihydrolipoyllysine. 4-Methyl-2-oxopentanoate + Thiamin diphosphate <=> 3-Methyl-1-hydroxybutyl-ThPP + CO2 (R07601, EC 1.2.4.4). Catalysed by 2-oxoisovalerate dehydrogenase E1 component subunit alpha: pdhA (MJO55_18470), MJO55_22655; 2-oxoisovalerate dehydrogenase E1 component subunit beta: MJO55_18465, MJO55_22650; 2-oxoisovalerate dehydrogenase E1 component: MJO55_11160. Then: 3-Methyl-1-hydroxybutyl-ThPP + Enzyme N6-(lipoyl)lysine <=> [Dihydrolipoyllysine-residue (2-methylpropanoyl)transferase] S-(3-methylbutanoyl)dihydrolipoyllysine + Thiamin diphosphate (R07602, EC 1.2.4.4). Catalysed by 2-oxoisovalerate dehydrogenase E1 component subunit alpha: pdhA, MJO55_22655; 2-oxoisovalerate dehydrogenase E1 component subunit beta: MJO55_18465, MJO55_22650; 2-oxoisovalerate dehydrogenase E1 component: MJO55_11160.
3) [Dihydrolipoyllysine-residue (2-methylpropanoyl)transferase] S-(3-methylbutanoyl)dihydrolipoyllysine <=> 3-Methylbutanoyl-CoA + Enzyme N6-(dihydrolipoyl)lysine. 3-Methylbutanoyl-CoA + Enzyme N6-(dihydrolipoyl)lysine <=> CoA + [Dihydrolipoyllysine-residue (2-methylpropanoyl)transferase] S-(3-methylbutanoyl)dihydrolipoyllysine (R04097, EC 2.3.1.168). Catalysed by 2-oxoisovalerate dehydrogenase E2 component (dihydrolipoyl transacylase): MJO55_18460.
4) Enzyme N6-(dihydrolipoyl)lysine <=> Enzyme N6-(lipoyl)lysine. Reaction R07618 (lpdA), as in step 6 of reaction sequence 3.
5) From the product of step 3: 3-Methylbutanoyl-CoA <=> 3-Methylcrotonyl-CoA. 3-Methylbutanoyl-CoA + FAD <=> 3-Methylcrotonyl-CoA + FADH2 (R04095, EC 1.3.8.7). Catalysed by acyl-CoA dehydrogenase: MJO55_00480, MJO55_01315, MJO55_02730, MJO55_08505, MJO55_08570, MJO55_11515, MJO55_16035, MJO55_17825, MJO55_18975, MJO55_19000, MJO55_19020, MJO55_22125, MJO55_26355.
6) 3-Methylcrotonyl-CoA <=> 3-Methylglutaconyl-CoA. ATP + 3-Methylcrotonyl-CoA + HCO3- <=> ADP + Orthophosphate + 3-Methylglutaconyl-CoA (R04138, EC 6.4.1.4). Catalysed by 3-methylcrotonyl-CoA carboxylase alpha subunit: MJO55_18495; 3-methylcrotonyl-CoA carboxylase beta subunit: MJO55_18500.
7) 3-Methylglutaconyl-CoA <=> (S)-3-Hydroxy-3-methylglutaryl-CoA. Reaction R02085. No gene is listed for this step.
8) (S)-3-Hydroxy-3-methylglutaryl-CoA <=> Acetoacetate. (S)-3-Hydroxy-3-methylglutaryl-CoA <=> Acetyl-CoA + Acetoacetate (R01360, EC 4.1.3.4). Catalysed by hydroxymethylglutaryl-CoA lyase: MJO55_08515.

Reaction sequence 64 (genes listed for only part of it)
1) Chorismate <=> Isochorismate (R01717, EC 5.4.4.2). Catalysed by isochorismate synthase: MJO55_07795.
2) Isochorismate <=> 2-Succinyl-5-enolpyruvyl-6-hydroxy-3-cyclohexene-1-carboxylate. Isochorismate + 2-Oxoglutarate <=> 2-Succinyl-5-enolpyruvyl-6-hydroxy-3-cyclohexene-1-carboxylate + CO2 (R08165, EC 2.2.1.9). Catalysed by 2-succinyl-5-enolpyruvyl-6-hydroxy-3-cyclohexene-1-carboxylate synthase: menD (MJO55_03880).
3) 2-Succinyl-5-enolpyruvyl-6-hydroxy-3-cyclohexene-1-carboxylate <=> (1R,6R)-6-Hydroxy-2-succinylcyclohexa-2,4-diene-1-carboxylate. Reaction R08166. No gene is listed for this step.
4) (1R,6R)-6-Hydroxy-2-succinylcyclohexa-2,4-diene-1-carboxylate <=> 2-Succinylbenzoate. 2-Succinylbenzoate + H2O <=> (1R,6R)-6-Hydroxy-2-succinylcyclohexa-2,4-diene-1-carboxylate (R04031, EC 4.2.1.113). Catalysed by o-succinylbenzoate synthase: MJO55_03860, MJO55_14670.
5) 2-Succinylbenzoate <=> 2-Succinylbenzoyl-CoA. ATP + 2-Succinylbenzoate + CoA <=> AMP + Diphosphate + 2-Succinylbenzoyl-CoA (R04030, EC 6.2.1.26). Catalysed by o-succinylbenzoate---CoA ligase: menE (MJO55_03735).
6) 2-Succinylbenzoyl-CoA <=> 1,4-Dihydroxy-2-naphthoyl-CoA. 2-Succinylbenzoyl-CoA <=> 1,4-Dihydroxy-2-naphthoyl-CoA + H2O (R07263, EC 4.1.3.36). Catalysed by naphthoate synthase: MJO55_03785.
7) 1,4-Dihydroxy-2-naphthoyl-CoA <=> 1,4-Dihydroxy-2-naphthoate. 1,4-Dihydroxy-2-naphthoyl-CoA + H2O <=> 1,4-Dihydroxy-2-naphthoate + CoA (R07262, EC 3.1.2.28). Catalysed by 1,4-dihydroxy-2-naphthoyl-CoA hydrolase: MJO55_14160.
8) 1,4-Dihydroxy-2-naphthoate + all-trans-Polyprenyl diphosphate <=> Demethylmenaquinol. all-trans-Polyprenyl diphosphate + 1,4-Dihydroxy-2-naphthoate <=> Demethylmenaquinol + Diphosphate + CO2 (R10757, EC 2.5.1.74). Catalysed by 1,4-dihydroxy-2-naphthoate polyprenyltransferase: MJO55_03630.
9) Demethylmenaquinol <=> Menaquinol. Demethylmenaquinol + S-Adenosyl-L-methionine <=> Menaquinol + S-Adenosyl-L-homocysteine (R09736, EC 2.1.1.163). Catalysed by demethylmenaquinone methyltransferase / 2-methoxy-6-polyprenyl-1,4-benzoquinol methylase: MJO55_03915.

Reaction sequence 65 (genes listed for only part of it)
1) L-Aspartate <=> 4-Phospho-L-aspartate. Reaction R00480 (MJO55_25070), as in step 1 of reaction sequence 10.
2) 4-Phospho-L-aspartate <=> L-Aspartate 4-semialdehyde. Reaction R02291 (MJO55_25065), as in step 2 of reaction sequence 10.
3) L-Aspartate 4-semialdehyde <=> L-Homoserine. Reaction R01773 (MJO55_19710), as in step 3 of reaction sequence 21. Alternatively: Reaction R01775 (MJO55_19710), as in step 3 of reaction sequence 21.
4) L-Homoserine <=> O-Succinyl-L-homoserine. Succinyl-CoA + L-Homoserine <=> CoA + O-Succinyl-L-homoserine (R01777, EC 2.3.1.46). Catalysed by homoserine O-acetyltransferase/O-succinyltransferase: MJO55_06405.
5) O-Succinyl-L-homoserine <=> L-Cystathionine. O-Succinyl-L-homoserine + L-Cysteine <=> L-Cystathionine + Succinate (R03260, EC 2.5.1.48). Catalysed by cystathionine gamma-synthase: MJO55_21140.
6) From the product of step 3: L-Homoserine <=> O-Phospho-L-homoserine. Reaction R01771 (thrB), as in step 4 of reaction sequence 21.
7) O-Phospho-L-homoserine <=> L-Cystathionine. Reaction R13363. No gene is listed for this step.
8) L-Cystathionine <=> L-Homocysteine. Reaction R01286. No gene is listed for this step.
9) L-Homocysteine <=> L-Methionine. 5-Methyltetrahydrofolate + L-Homocysteine <=> Tetrahydrofolate + L-Methionine (R00946, EC 2.1.1.13). Catalysed by 5-methyltetrahydrofolate--homocysteine methyltransferase: metH (MJO55_15935).

Reaction sequence 66
1) Chorismate <=> Anthranilate. Chorismate + Ammonia <=> Anthranilate + Pyruvate + H2O (R00985, EC 4.1.3.27). Catalysed by anthranilate synthase component I: MJO55_12795. Alternatively: Chorismate + L-Glutamine <=> Anthranilate + Pyruvate + L-Glutamate (R00986, EC 4.1.3.27). Catalysed by anthranilate synthase component I: MJO55_12795.
2) Anthranilate <=> N-(5-Phospho-D-ribosyl)anthranilate. N-(5-Phospho-D-ribosyl)anthranilate + Diphosphate <=> Anthranilate + 5-Phospho-alpha-D-ribose 1-diphosphate (R01073, EC 2.4.2.18). Catalysed by anthranilate phosphoribosyltransferase: trpD (MJO55_16550).
3) N-(5-Phospho-D-ribosyl)anthranilate <=> 1-(2-Carboxyphenylamino)-1-deoxy-D-ribulose 5-phosphate (R03509, EC 5.3.1.24). Catalysed by phosphoribosyl isomerase A: priA.
4) 1-(2-Carboxyphenylamino)-1-deoxy-D-ribulose 5-phosphate <=> Indoleglycerol phosphate. 1-(2-Carboxyphenylamino)-1-deoxy-D-ribulose 5-phosphate <=> Indoleglycerol phosphate + CO2 + H2O (R03508, EC 4.1.1.48). Catalysed by indole-3-glycerol phosphate synthase: trpC (MJO55_12805).
5) Indoleglycerol phosphate <=> L-Tryptophan. L-Serine + Indoleglycerol phosphate <=> L-Tryptophan + D-Glyceraldehyde 3-phosphate + H2O (R02722, EC 4.2.1.20). Catalysed by tryptophan synthase alpha chain: trpA (MJO55_12815); tryptophan synthase beta chain: trpB (MJO55_12810).

Reaction sequence 67
1) L-Glutamine <=> Carbamoyl phosphate. Reaction R00575 (carB, carA), as in step 2 of reaction sequence 25.
2) Carbamoyl phosphate <=> N-Carbamoyl-L-aspartate. Carbamoyl phosphate + L-Aspartate <=> Orthophosphate + N-Carbamoyl-L-aspartate (R01397, EC 2.1.3.2). Catalysed by aspartate carbamoyltransferase catalytic subunit: MJO55_12045.
3) N-Carbamoyl-L-aspartate <=> (S)-Dihydroorotate. (S)-Dihydroorotate + H2O <=> N-Carbamoyl-L-aspartate (R01993, EC 3.5.2.3). Catalysed by dihydroorotase: MJO55_12050.
4) (S)-Dihydroorotate <=> Orotate. (S)-Dihydroorotate + Quinone <=> Orotate + Hydroquinone (R01868, EC 1.3.5.2). Catalysed by dihydroorotate dehydrogenase: MJO55_16005.
5) Orotate + 5-Phospho-alpha-D-ribose 1-diphosphate <=> Orotidine 5'-phosphate. Orotidine 5'-phosphate + Diphosphate <=> Orotate + 5-Phospho-alpha-D-ribose 1-diphosphate (R01870, EC 2.4.2.10). Catalysed by orotate phosphoribosyltransferase: pyrE (MJO55_26420).
6) Orotidine 5'-phosphate <=> UMP. Orotidine 5'-phosphate <=> UMP + CO2 (R00965, EC 4.1.1.23). Catalysed by orotidine-5'-phosphate decarboxylase: pyrF (MJO55_12070).

This pathway is Metabolic pathways - Mycolicibacterium rufum.
KEGG pathway mrf01100
